Cardiolipin Biosynthesis CL(14:0/18:2(9Z,12Z)/20:4(5Z,8Z,11Z,14Z)/22:5(4Z,7Z,10Z,13Z,16Z)) (SMP0201224, PW202917)

Organism: Homo sapiens
Category: Metabolite Pathway / Metabolic

Summary:
Cardiolipin (CL) is an important component of the inner mitochondrial membrane where it constitutes about 20% of the total lipid composition. It is essential for the optimal function of numerous enzymes that are involved in mitochondrial energy metabolism (Wikipedia). Cardiolipin biosynthesis occurs mainly in the mitochondria, but there also exists an alternative synthesis route for CDP-diacylglycerol that takes place in the endoplasmic reticulum. This second route may supplement this pathway. All membrane-localized enzymes are coloured dark green in the image. First, dihydroxyacetone phosphate (or glycerone phosphate) from glycolysis is used by the cytosolic enzyme glycerol-3-phosphate dehydrogenase [NAD(+)] to synthesize sn-glycerol 3-phosphate. Second, the mitochondrial outer membrane enzyme glycerol-3-phosphate acyltransferase esterifies an acyl-group to the sn-1 position of sn-glycerol 3-phosphate to form 1-acyl-sn-glycerol 3-phosphate (lysophosphatidic acid or LPA). Third, the enzyme 1-acyl-sn-glycerol-3-phosphate acyltransferase converts LPA into phosphatidic acid (PA or 1,2-diacyl-sn-glycerol 3-phosphate) by esterifying an acyl-group to the sn-2 position of the glycerol backbone. PA is then transferred to the inner mitochondrial membrane to continue cardiolipin synthesis. Fourth, magnesium-dependent phosphatidate cytidylyltransferase catalyzes the conversion of PA into CDP-diacylglycerol. Fifth, CDP-diacylglycerol--glycerol-3-phosphate 3-phosphatidyltransferase synthesizes phosphatidylglycerophosphate (PGP). Sixth, phosphatidylglycerophosphatase and protein-tyrosine phosphatase dephosphorylates PGP to form phosphatidylglycerol (PG). Last, cardiolipin synthase catalyzes the synthesis of cardiolipin by transferring a phosphatidyl group from a second CDP-diacylglycerol to PG. It requires a divalent metal cation cofactor.

Reactions among these elements:
1. Dihydroxyacetone phosphate + NADH => Glycerol 3-phosphate + NAD; catalysed by Glycerol-3-phosphate dehydrogenase [NAD(+)], cytoplasmic (GPD1)
2. CDP-DG(14:0/18:2(9Z,12Z)) + Glycerol 3-phosphate => PGP(14:0/18:2(9Z,12Z)) + Cytidine monophosphate; catalysed by CDP-diacylglycerol--glycerol-3-phosphate 3-phosphatidyltransferase, mitochondrial
3. Tetradecanoyl-CoA  + Glycerol 3-phosphate => Coenzyme A + LysoPA(14:0/0:0); catalysed by Glycerol-3-phosphate acyltransferase (GPAM), glycerol-3-phosphate acyltransferase
4. LysoPA(14:0/0:0) + Linoleoyl-CoA => Coenzyme A + PA(14:0/18:2(9Z,12Z)); catalysed by 1-Acyl-sn-glycerol-3-phosphate acyltransferase epsilon

Proteins:
Glycerol-3-phosphate dehydrogenase [NAD(+)], cytoplasmic (GPD1, P21695); 1-Acyl-sn-glycerol-3-phosphate acyltransferase epsilon (AGPAT5, Q9NUQ2); Phosphatidate cytidylyltransferase 2 (CDS2, O95674); CDP-diacylglycerol--glycerol-3-phosphate 3-phosphatidyltransferase, mitochondrial (PGS1, Q32NB8); Phosphatidylglycerophosphatase and protein-tyrosine phosphatase 1 (PTPMT1, Q8WUK0); Cardiolipin synthase (CRLS1, Q9UJA2); Glycerol-3-phosphate acyltransferase

Genes in the diagram:
GPAM

Metabolites:
CDP-DG(14:0/18:2(9Z,12Z)); CDP-DG(20:4(5Z,8Z,11Z,14Z)/22:5(4Z,7Z,10Z,13Z,16Z)); Coenzyme A; Cytidine monophosphate; Cytidine triphosphate; Dihydroxyacetone phosphate; Glycerol 3-phosphate; Hydrogen Ion; Linoleoyl-CoA; LysoPA(14:0/0:0); NAD; NADH; PA(14:0/18:2(9Z,12Z)); PG(16:0/16:0); PGP(14:0/18:2(9Z,12Z)); Phosphate; Pyrophosphate; Tetradecanoyl-CoA ; Water

References:
PMID 16678169, PMID 21173190, PMID 22409430, PMID 16460752, PMID 24549054, PMID 7772607, PMID 14702039, PMID 17974005